# Fatty acid degradation - Francisella tularensis subsp. holarctica FTNF002-00
KEGG pathway fta00071
Organism: Francisella tularensis subsp. holarctica FTNF002-00 (Prokaryotes > Bacteria > other Gammaproteobacteria > Francisella)
Projected from a reference pathway through KEGG orthologs, so not all of it need apply to this organism.
Class: Metabolism > Lipid metabolism

beta-Oxidation (module M00087, partly present):
(1) Palmitoyl-CoA => trans-Hexadec-2-enoyl-CoA. Palmitoyl-CoA + FAD <=> trans-Hexadec-2-enoyl-CoA + FADH2 (R01279, EC 1.3.99.-). Catalysed by acyl-CoA dehydrogenase: FTA_0619.
(2) trans-Hexadec-2-enoyl-CoA <=> (S)-3-Hydroxyhexadecanoyl-CoA. Reaction R04738. No gene is listed for this step.
(3) (S)-3-Hydroxyhexadecanoyl-CoA <=> 3-Oxopalmitoyl-CoA. (S)-3-Hydroxyhexadecanoyl-CoA + NAD+ <=> 3-Oxopalmitoyl-CoA + NADH + H+ (R04737, EC 1.1.1.35). Catalysed by 3-hydroxyacyl-CoA dehydrogenase: FTA_0618.
(4) 3-Oxopalmitoyl-CoA <=> Tetradecanoyl-CoA + Acetyl-CoA. Tetradecanoyl-CoA + Acetyl-CoA <=> CoA + 3-Oxopalmitoyl-CoA (R03991, EC 2.3.1.16). Catalysed by acetyl-CoA acyltransferase: FTA_0617.
(5) Tetradecanoyl-CoA => trans-Tetradec-2-enoyl-CoA. Tetradecanoyl-CoA + FAD <=> trans-Tetradec-2-enoyl-CoA + FADH2 (R03990, EC 1.3.99.-). Catalysed by acyl-CoA dehydrogenase: FTA_0619.
(6) trans-Tetradec-2-enoyl-CoA <=> (S)-3-Hydroxytetradecanoyl-CoA. Reaction R04740. No gene is listed for this step.
(7) (S)-3-Hydroxytetradecanoyl-CoA <=> 3-Oxotetradecanoyl-CoA. (S)-3-Hydroxytetradecanoyl-CoA + NAD+ <=> 3-Oxotetradecanoyl-CoA + NADH (R04739, EC 1.1.1.35). Catalysed by 3-hydroxyacyl-CoA dehydrogenase: FTA_0618.
(8) 3-Oxotetradecanoyl-CoA <=> Lauroyl-CoA + Acetyl-CoA. Lauroyl-CoA + Acetyl-CoA <=> CoA + 3-Oxotetradecanoyl-CoA (R03858, EC 2.3.1.16). Catalysed by acetyl-CoA acyltransferase: FTA_0617.
(9) Lauroyl-CoA => 2-trans-Dodecenoyl-CoA. Lauroyl-CoA + FAD <=> 2-trans-Dodecenoyl-CoA + FADH2 (R03857, EC 1.3.99.-). Catalysed by acyl-CoA dehydrogenase: FTA_0619.
(10) 2-trans-Dodecenoyl-CoA <=> (S)-3-Hydroxydodecanoyl-CoA. Reaction R04170. No gene is listed for this step.
(11) (S)-3-Hydroxydodecanoyl-CoA <=> 3-Oxododecanoyl-CoA. (S)-3-Hydroxydodecanoyl-CoA + NAD+ <=> 3-Oxododecanoyl-CoA + NADH + H+ (R04741, EC 1.1.1.35). Catalysed by 3-hydroxyacyl-CoA dehydrogenase: FTA_0618.
(12) 3-Oxododecanoyl-CoA <=> Decanoyl-CoA + Acetyl-CoA. Decanoyl-CoA + Acetyl-CoA <=> CoA + 3-Oxododecanoyl-CoA (R04742, EC 2.3.1.16). Catalysed by acetyl-CoA acyltransferase: FTA_0617.
(13) Decanoyl-CoA => trans-Dec-2-enoyl-CoA. Decanoyl-CoA + FAD <=> trans-Dec-2-enoyl-CoA + FADH2 (R04754, EC 1.3.99.-). Catalysed by acyl-CoA dehydrogenase: FTA_0619.
(14) trans-Dec-2-enoyl-CoA <=> (S)-Hydroxydecanoyl-CoA. Reaction R04744. No gene is listed for this step.
(15) (S)-Hydroxydecanoyl-CoA <=> 3-Oxodecanoyl-CoA. (S)-Hydroxydecanoyl-CoA + NAD+ <=> 3-Oxodecanoyl-CoA + NADH + H+ (R04743, EC 1.1.1.35). Catalysed by 3-hydroxyacyl-CoA dehydrogenase: FTA_0618.
(16) 3-Oxodecanoyl-CoA <=> Octanoyl-CoA + Acetyl-CoA. Octanoyl-CoA + Acetyl-CoA <=> CoA + 3-Oxodecanoyl-CoA (R03778, EC 2.3.1.16). Catalysed by acetyl-CoA acyltransferase: FTA_0617.
(17) Octanoyl-CoA => trans-Oct-2-enoyl-CoA. Octanoyl-CoA + FAD <=> trans-Oct-2-enoyl-CoA + FADH2 (R03777, EC 1.3.99.-). Catalysed by acyl-CoA dehydrogenase: FTA_0619.
(18) trans-Oct-2-enoyl-CoA <=> (S)-3-Hydroxyoctanoyl-CoA. Reaction R04746. No gene is listed for this step.
(19) (S)-3-Hydroxyoctanoyl-CoA <=> 3-Oxooctanoyl-CoA. (S)-3-Hydroxyoctanoyl-CoA + NAD+ <=> 3-Oxooctanoyl-CoA + NADH + H+ (R04745, EC 1.1.1.35). Catalysed by 3-hydroxyacyl-CoA dehydrogenase: FTA_0618.
(20) 3-Oxooctanoyl-CoA <=> Hexanoyl-CoA + Acetyl-CoA. Hexanoyl-CoA + Acetyl-CoA <=> CoA + 3-Oxooctanoyl-CoA (R04747, EC 2.3.1.16). Catalysed by acetyl-CoA acyltransferase: FTA_0617.
(21) Hexanoyl-CoA => trans-Hex-2-enoyl-CoA. Hexanoyl-CoA + FAD <=> trans-Hex-2-enoyl-CoA + FADH2 (R04751, EC 1.3.99.-). Catalysed by acyl-CoA dehydrogenase: FTA_0619.
(22) trans-Hex-2-enoyl-CoA <=> (S)-Hydroxyhexanoyl-CoA. Reaction R04749. No gene is listed for this step.
(23) (S)-Hydroxyhexanoyl-CoA <=> 3-Oxohexanoyl-CoA. (S)-Hydroxyhexanoyl-CoA + NAD+ <=> 3-Oxohexanoyl-CoA + NADH + H+ (R04748, EC 1.1.1.35). Catalysed by 3-hydroxyacyl-CoA dehydrogenase: FTA_0618.
(24) 3-Oxohexanoyl-CoA <=> Butanoyl-CoA + Acetyl-CoA. Acetyl-CoA + Butanoyl-CoA <=> CoA + 3-Oxohexanoyl-CoA (R01177, EC 2.3.1.16). Catalysed by acetyl-CoA acyltransferase: FTA_0617.
(25) Butanoyl-CoA => Crotonoyl-CoA. Butanoyl-CoA + FAD <=> FADH2 + Crotonoyl-CoA (R01175, EC 1.3.99.-). Catalysed by acyl-CoA dehydrogenase: FTA_0619.
(26) Crotonoyl-CoA <=> (S)-3-Hydroxybutanoyl-CoA. Reaction R03026. No gene is listed for this step.
(27) (S)-3-Hydroxybutanoyl-CoA <=> Acetoacetyl-CoA. (S)-3-Hydroxybutanoyl-CoA + NAD+ <=> Acetoacetyl-CoA + NADH + H+ (R01975, EC 1.1.1.35). Catalysed by 3-hydroxyacyl-CoA dehydrogenase: FTA_0618.
(28) Acetoacetyl-CoA <=> Acetyl-CoA. 2 Acetyl-CoA <=> CoA + Acetoacetyl-CoA (R00238, EC 2.3.1.16). Catalysed by acetyl-CoA acyltransferase: FTA_0617.

Further reactions:
* Hexadecanoic acid <=> Palmitoyl-CoA. ATP + Hexadecanoic acid + CoA <=> AMP + Palmitoyl-CoA + Diphosphate (R01280, EC 6.2.1.3). Catalysed by long-chain-fatty-acid---CoA ligase: FTA_0620, FTA_0728.
* Aldehyde <=> Fatty acid. Aldehyde + NAD+ + H2O <=> Fatty acid + NADH + H+ (R00631, EC 1.2.1.3). Catalysed by aldehyde dehydrogenase (NAD+): FTA_1064.

Modules complete in this genome:
* beta-Oxidation, acyl-CoA synthesis (M00086)
